One subsystem of Bacteroides pyogenes DSM20611 (epalanques/MSBHH), a genome-scale metabolic model of Bacteroides pyogenes DSM 20611 = JCM 6294: 18 reactions and 4 genes.

1. Hydrolysis of L-alanyl-L-aspartate, EC 3.4.11.23
   Water + L-alanyl-L-aspartate <=> L-aspartate(1-) + L-alanine  (cytosol)
   Genes: g.207059.CDS.2228 or g.207059.CDS.174 or g.207059.CDS.2891 or g.207059.CDS.1301

2. Hydrolysis of L-alanyl-L-glutamine, EC 3.4.11.23
   Water + L-alanyl-L-glutamine <=> L-glutamine + L-alanine  (cytosol)
   Genes: g.207059.CDS.2228 or g.207059.CDS.174 or g.207059.CDS.2891 or g.207059.CDS.1301

3. Hydrolysis of L-alanyl-L-glutamate, EC 3.4.11.23
   Water + L-alanyl-L-glutamate <=> L-glutamate(1-) + L-alanine  (cytosol)
   Genes: g.207059.CDS.2228 or g.207059.CDS.174 or g.207059.CDS.2891 or g.207059.CDS.1301

4. Hydrolysis of L-alanylglycine, EC 3.4.11.23
   Water + L-alanylglycine <=> L-alanine + Glycine  (cytosol)
   Genes: g.207059.CDS.2228 or g.207059.CDS.174 or g.207059.CDS.1301 or g.207059.CDS.2891

5. Hydrolysis of L-alanyl-L-histidine, EC 3.4.11.23
   Water + L-alanyl-L-histidine <=> L-alanine + L-histidine  (cytosol)
   Genes: g.207059.CDS.174 or g.207059.CDS.2228 or g.207059.CDS.1301 or g.207059.CDS.2891

6. Hydrolysis of L-alanyl-L-leucine, EC 3.4.11.23
   Water + L-alanyl-L-leucine <=> L-alanine + L-leucine  (cytosol)
   Genes: g.207059.CDS.2228 or g.207059.CDS.174 or g.207059.CDS.2891 or g.207059.CDS.1301

7. Hydrolysis of L-alanyl-L-threonine, EC 3.4.11.23
   Water + L-alanyl-L-threonine <=> L-alanine + L-threonine  (cytosol)
   Genes: g.207059.CDS.174 or g.207059.CDS.2228 or g.207059.CDS.1301 or g.207059.CDS.2891

8. Hydrolysis of L-methionyl-L-alanine, EC 3.4.11.23
   Water + L-methionyl-L-alanine <=> L-alanine + L-methionine  (cytosol)
   Genes: g.207059.CDS.2228 or g.207059.CDS.174 or g.207059.CDS.2891 or g.207059.CDS.1301

9. Hydrolysis of Glycyl-L-methionine, EC 3.4.11.23
   Water + Glycyl-L-methionine <=> Glycine + L-methionine  (cytosol)
   Genes: g.207059.CDS.2228 or g.207059.CDS.174 or g.207059.CDS.1301 or g.207059.CDS.2891

10. Hydrolysis of Glycyl-L-asparagine, EC 3.4.11.23
   Water + Glycyl-L-asparagine <=> Glycine + L-asparagine  (cytosol)
   Genes: g.207059.CDS.2228 or g.207059.CDS.174 or g.207059.CDS.1301 or g.207059.CDS.2891

11. Hydrolysis of Glycyl-L-aspartate, EC 3.4.11.23
   Water + Glycyl-L-aspartate <=> L-aspartate(1-) + Glycine  (cytosol)
   Genes: g.207059.CDS.2228 or g.207059.CDS.174 or g.207059.CDS.2891 or g.207059.CDS.1301

12. Hydrolysis of Glycyl-L-glutamine, EC 3.4.11.23
   Water + Glycyl-L-glutamine <=> L-glutamine + Glycine  (cytosol)
   Genes: g.207059.CDS.2228 or g.207059.CDS.174 or g.207059.CDS.1301 or g.207059.CDS.2891

13. Hydrolysis of Glycyl-L-glutamate, EC 3.4.11.23
   Water + Glycyl-L-glutamate <=> L-glutamate(1-) + Glycine  (cytosol)
   Genes: g.207059.CDS.174 or g.207059.CDS.2228 or g.207059.CDS.2891 or g.207059.CDS.1301

14. hydrolysis of Glycylleucine in the small intestine for cellular uptake, EC 3.4.11.2
   Water + Glycylleucine <=> Glycine + L-leucine  (cytosol)
   Genes: g.207059.CDS.2228 or g.207059.CDS.174 or g.207059.CDS.1301 or g.207059.CDS.2891

15. hydrolysis of glycylphenylalanine, EC 3.4.11.2, 3.4.13
   Water + Glycylphenylalanine <=> Glycine + L-phenylalanine  (cytosol)
   Genes: g.207059.CDS.2228 or g.207059.CDS.174 or g.207059.CDS.2891 or g.207059.CDS.1301

16. hydrolysis of Prolylglycine in the small intestine for cellular uptake, EC 3.4.13.18
   Water + Glycylproline <=> Glycine + L-proline  (cytosol)
   Genes: g.207059.CDS.174 or g.207059.CDS.2228 or g.207059.CDS.2891 or g.207059.CDS.1301

17. Hydrolysis of Glycyl-L-tyrosine, EC 3.4.11.23
   Water + Glycyl-L-tyrosine <=> Glycine + L-tyrosine  (cytosol)
   Genes: g.207059.CDS.174 or g.207059.CDS.2228 or g.207059.CDS.1301 or g.207059.CDS.2891

18. Gly-Cys aminopeptidase
   Water + Gly-Cys => Glycine + L-cysteine  (cytosol)
   Genes: g.207059.CDS.2228 or g.207059.CDS.174 or g.207059.CDS.1301 or g.207059.CDS.2891

Genes: g.207059.CDS.2228, g.207059.CDS.174, g.207059.CDS.2891, g.207059.CDS.1301

Subsystem: Peptide metabolism